One subsystem of 645464.3 (emmamglass/PATHGENN), a genome-scale metabolic model of Campylobacter jejuni subsp. jejuni M1: 68 reactions and 63 genes.
The model file names no subsystems; reactions are grouped by the subsystem or pathway that their identifiers have in BiGG, VMH, KEGG or MetaCyc, so a group may be only a fragment of its pathway.
Gene identifiers with a prefix, such as noh:G5V57_28390, appear to be sequence matches in KEGG and can belong to other species.

1. Adenylate Cyclase, Nucleus, EC 4.6.1.1
   ATP -> cAMP + PPi + H+  (cytosol)
   Genes: noh:G5V57_28390 or fpf:DCC35_19885 or dto:TOL2_C40630 or sulr:B649_05835 or lep:Lepto7376_4199 or ter:Tery_3412 or len:LEP3755_10520 or gbc:GbCGDNIH3_1422

2. Adenosine 3',5'-Phosphate 5'-Nucleotidohydrolase, Nucleus, EC 3.1.4.17, 3.1.4.53
   H2O + cAMP -> AMP + H+  (cytosol)
   Genes: nbv:T478_0418 or cju:C8J_1591

3. Guanylate Cyclase, Nucleus, EC 4.6.1.1, 4.6.1.2
   GTP -> cGMP + PPi + H+  (cytosol)
   Genes: noh:G5V57_28390 or fpf:DCC35_19885 or dto:TOL2_C40630 or sulr:B649_05835 or lep:Lepto7376_4199 or ter:Tery_3412 or len:LEP3755_10520 or gbc:GbCGDNIH3_1422

4. Phosphoribosylaminoimidazole-Succinocarboxamide Synthetase, EC 6.3.2.6
   L-Aspartate + 5'-Phosphoribosyl-4-carboxy-5-aminoimidazole + ATP -> SAICAR + ADP + Phosphate + 2 H+  (cytosol)
   Genes: cjj:CJJ81176_0540

5. 6-N-(1,2-Dicarboxyethyl)Amp Amp-Lyase, EC 4.3.2.2
   SAICAR <-> Fumarate + AICAR  (cytosol)
   Genes: cje:Cj0023 or cje:Cj1394

6. 6-N-(1,2-dicarboxyethyl)AMP AMP-lyase, EC 4.3.2.2
   Adenylosuccinate <-> AMP + Fumarate  (cytosol)
   Genes: cje:Cj0023 or cje:Cj1394

7. 10-Formyltetrahydrofolate:5'-phosphoribosyl-5-amino-4-, EC 2.1.2.3
   10-Formyltetrahydrofolate + AICAR <-> FAICAR + Tetrahydrofolate  (cytosol)
   Genes: cju:C8J_0895

8. Phosphoribosylglycinamide Formyltransferase, EC 2.1.2.2
   10-Formyltetrahydrofolate + GAR <-> H+ + Tetrahydrofolate + N-Formyl-GAR  (cytosol)
   Genes: cju:C8J_0176

9. Phosphoribosylformylglycinamidine Synthase, EC 6.3.5.3
   N-Formyl-GAR + H2O + ATP + L-Glutamine -> ADP + Phosphate + 5'-Phosphoribosylformylglycinamidine + L-Glutamate + H+  (cytosol)
   Genes: taci:TDSAC_1210 or phar:NCTC13077_01589

10. Phosphoribosylformylglycinamidine Cyclo-Ligase, EC 6.3.3.1
   ATP + 5'-Phosphoribosylformylglycinamidine <-> AIR + ADP + Phosphate + H+  (cytosol)
   Genes: cju:C8J_1428

11. IMP 1,2-hydrolase (decyclizing), EC 2.1.2.3, 3.5.4.10
   FAICAR -> H2O + IMP  (cytosol)
   Genes: cju:C8J_0895

12. ADENYLOSUCCINATE-SYNTHASE-RXN, EC 6.3.4.4
   IMP + GTP + L-Aspartate -> GDP + Adenylosuccinate + Phosphate + 2 H+  (cytosol)
   Genes: cju:C8J_1403

13. IMP dehydrogenase, EC 1.1.1.205
   H2O + NAD + IMP <-> NADH + H+ + XMP  (cytosol)
   Genes: net:Neut_2250 or cju:C8J_0999

14. Gmp Synthetase, EC 6.3.4.1, 6.3.5.2
   ATP + NH3 + XMP -> PPi + AMP + 3 H+ + GMP  (cytosol)
   Genes: cju:C8J_1191

15. Guanylate Kinase, EC 2.7.4.8
   ATP + H+ + GMP <-> ADP + GDP  (cytosol)
   Genes: cju:C8J_1121

16. 5'-AMP nucleotidase, EC 3.1.3.5
   H2O + GMP <-> Phosphate + Guanosine  (cytosol)
   Genes: cjm:CJM1_0275

17. Guanosine ribohydrolase, EC 3.2.2.1
   Guanosine + H2O <-> Guanine + beta-D-Ribofuranose  (cytosol)
   Genes: clq:UPTC4110_1319

18. Diphosphate 5-Phospho-Alpha-D-Ribosyltransferase, EC 2.4.2.22, 2.4.2.7, 2.4.2.8
   PRPP + Guanine -> PPi + H+ + GMP  (cytosol)
   Genes: cju:C8J_0864 or cjm:CJM1_1330 or syf:Synpcc7942_2454

19. Inosinase, EC 3.2.2.1, 3.2.2.2
   Inosine + H2O <-> HYXN + beta-D-Ribofuranose  (cytosol)
   Genes: clq:UPTC4110_1319

20. N-Ribosyladenine Ribohydrolase, EC 3.2.2.1, 3.2.2.7
   Adenosine + H2O <-> Adenine + beta-D-Ribofuranose  (cytosol)
   Genes: clq:UPTC4110_1319

21. ADENPRIBOSYLTRAN-RXN, EC 2.4.2.7, 2.4.2.8
   Adenine + PRPP -> PPi + AMP + H+  (cytosol)
   Genes: cju:C8J_0864 or syf:Synpcc7942_2454

22. Amp Phosphoribohydrolase, EC 3.2.2.4
   H2O + AMP <-> alpha-D-Ribose 5-phosphate + Adenine  (cytosol)
   Genes: gni:GNIT_2476

23. GMP synthase, EC 6.3.5.2
   H2O + ATP + L-Glutamine + XMP -> PPi + AMP + L-Glutamate + 3 H+ + GMP  (cytosol)
   Genes: cju:C8J_1191

24. Xanthosine 5'-Phosphate Phosphohydrolase, EC 3.1.3.5
   H2O + XMP -> Phosphate + Xanthosine  (cytosol)
   Genes: cjm:CJM1_0275

25. RXN0-363, EC 3.2.2.1, 3.2.2.8
   Xanthosine + H2O <-> D-Ribose + XAN  (cytosol)
   Genes: clq:UPTC4110_1319

26. Xmp:Pyrophosphate Phosphoribosyltransferase, EC 2.4.2.22, 2.4.2.8
   XAN + PRPP -> PPi + H+ + XMP  (cytosol)
   Genes: cjm:CJM1_1330

27. 5'-AMP nucleotidase, EC 3.1.3.5, 3.1.3.99
   H2O + IMP <-> Phosphate + Inosine  (cytosol)
   Genes: cjm:CJM1_0275

28. Bis(5'-Adenosyl)-Triphosphatase, EC 3.6.1.29
   ApppA + H2O -> ADP + AMP + H+  (cytosol)
   Genes: kba:A0U89_01885

29. 2'-Deoxyadenosine 5'-monophosphate phosphohydrolase, EC 3.1.3.5
   dAMP + H2O -> Deoxyadenosine + Phosphate  (cytosol)
   Genes: fsa:C5Q98_00870 or cjm:CJM1_0275

30. APS:ATP adenylyltransferase, EC 2.7.7.53
   APS + ATP -> Sulfate + AppppA + H+  (cytosol)
   Genes: cju:C8J_0461 or suli:C1J05_04215

31. Bis(5'-Nucleosyl)-Tetraphosphatase (Symmetrical), EC 3.6.1.41
   H2O + AppppA <-> 2 ADP  (cytosol)
   Genes: agu:AS4_07790

32. P1,P4-Bis(5'-Adenosyl)-Tetraphosphate Adenylohydrolase, EC 3.6.1.17, 3.6.1.61
   H2O + AppppA <-> ATP + AMP + H+  (cytosol)
   Genes: nox:C5F49_07400

33. ADP:ATP adenylyltransferase, EC 2.7.7.53
   ATP + ADP -> Phosphate + H+ + AppppA  (cytosol)
   Genes: cju:C8J_0461 or suli:C1J05_04215

34. 3.6.4.9-RXN, EC 3.6.1.15, 3.6.1.3, 3.6.1.5
   H2O + ATP -> ADP + Phosphate + H+  (cytosol)
   Genes: aaxa:NCTC10138_00241 or csq:CSCA_1047 or cju:C8J_1101 or cju:C8J_1105

35. Sulfate Adenylyltransferase, EC 2.7.7.4
   PPi + APS -> ATP + Sulfate  (cytosol)
   Genes: ccoi:YSU_00810 or taz:TREAZ_1731 or pmob:HG718_01310 or cju:C8J_1510 or cad:Curi_c25190 or bju:BJ6T_83700 or esa:ESA_00540 or ant:Arnit_3091 or brk:CWS35_01960

36. 5-carboxyamino-1-(5-phospho-D-ribosyl)imidazole carboxymutase, EC 5.4.99.18
   5'-Phosphoribosyl-4-carboxy-5-aminoimidazole -> 5-phosphoribosyl-5-carboxyaminoimidazole + H+  (cytosol)
   Genes: cju:C8J_0669

37. 1-(5'-Phosphoribosyl)-5-Amino-4-Imidazolecarboxamide:Pyrophosphate Phosphoribosyltransferase, EC 2.4.2.7
   5-Amino-4-imidazolecarboxyamide + PRPP -> AICAR + PPi + H+  (cytosol)
   Genes: cju:C8J_0864 or syf:Synpcc7942_2454

38. GTP diphosphohydrolase (diphosphate-forming), EC 3.6.1.19, 3.6.1.8
   H2O + GTP -> PPi + 2 H+ + GMP  (cytosol)
   Genes: cju:C8J_1293

39. Adp-Ribose Pyrophosphatase, EC 3.6.1.-, 3.6.1.13, 3.6.1.21
   ADPribose + H2O -> AMP + 2 H+ + ribose-5-phosphate  (cytosol)
   Genes: fgi:OP10G_3799

40. Gtp Diphosphokinase, EC 2.7.6.5
   ATP + GTP <-> Guanosine 5'-triphosphate,3'-diphosphate + AMP + 2 H+  (cytosol)
   Genes: cju:C8J_1216

41. Guanosine-5'-Triphosphate,3'-Diphosphate Pyrophosphatase, EC 3.6.1.11, 3.6.1.40
   H2O + Guanosine 5'-triphosphate,3'-diphosphate -> Phosphate + H+ + Guanosine 3',5'-bis(diphosphate)  (cytosol)
   Genes: cjj:CJJ81176_0377 or cju:C8J_1180

42. Guanosine-3',5'-bis(diphosphate) 3'-pyrophosphohydrolase, EC 3.1.7.2
   Guanosine 3',5'-bis(diphosphate) + H2O -> PPi + GDP  (cytosol)
   Genes: cju:C8J_1216

43. Adenylylsulfate Kinase, EC 2.7.1.25
   ATP + APS <-> 3-phosphoadenylylsulfate + ADP + H+  (cytosol)
   Genes: taz:TREAZ_1731 or pmob:HG718_01310 or cad:Curi_c25190 or ave:Arcve_1017 or bju:BJ6T_83700 or brk:CWS35_01960

44. Atp:Damp Phosphotransferase, EC 2.7.4.11, 2.7.4.3
   ATP + H+ + dAMP <-> dADP + ADP  (cytosol)
   Genes: cjj:CJJ81176_0667

45. 2'-Deoxyadenosine 5'-diphosphate:oxidized-thioredoxin, EC 1.17.4.1
   ADP + trdrd <-> H2O + dADP + trdox  (cytosol)
   Genes: cjm:CJM1_0022 or cje:Cj0231c

46. dATP:pyruvate 2-O-phosphotransferase, EC 2.7.1.40
   Phosphoenolpyruvate + H+ + dADP <-> dATP + Pyruvate  (cytosol)
   Genes: cju:C8J_0367

47. GTP:pyruvate 2-O-phosphotransferase, EC 2.7.1.40
   GDP + Phosphoenolpyruvate + H+ <-> Pyruvate + GTP  (cytosol)
   Genes: cju:C8J_0367

48. dATP:pyruvate O2-phosphotransferase, EC 2.7.1.40
   Phosphoenolpyruvate + H+ + dGDP <-> Pyruvate + dGTP  (cytosol)
   Genes: cju:C8J_0367

49. 2'-Deoxyguanosine 5'-triphosphate diphosphohydrolase, EC 3.6.1.-, 3.6.1.19
   dGTP + H2O -> PPi + 2 H+ + dGMP  (cytosol)
   Genes: cju:C8J_1293

50. 2'-Deoxyguanosine 5'-monophosphate phosphohydrolase, EC 3.1.3.5
   dGMP + H2O -> Deoxyguanosine + Phosphate  (cytosol)
   Genes: fsa:C5Q98_00870 or cjm:CJM1_0275

51. Dgmp Phosphotransferase, EC 2.7.4.12, 2.7.4.8
   ATP + H+ + dGMP <-> ADP + dGDP  (cytosol)
   Genes: cju:C8J_1121

52. 2'-Deoxyguanosine 5'-diphosphate:oxidized-thioredoxin, EC 1.17.4.1
   GDP + trdrd <-> dGDP + H2O + trdox  (cytosol)
   Genes: cjm:CJM1_0022 or cje:Cj0231c

53. Dgdp Phosphotransferase, EC 2.7.4.6
   ATP + dGDP <-> ADP + dGTP  (cytosol)
   Genes: cju:C8J_0309

54. Dadp Phosphotransferase, EC 2.7.4.6
   ATP + dADP <-> ADP + dATP  (cytosol)
   Genes: cju:C8J_0309

55. Adenylokinase, EC 2.7.4.3
   ATP + AMP + H+ <-> 2 ADP  (cytosol)
   Genes: cjj:CJJ81176_0667

56. P1,P4-Bis(5'-nucleosyl)-tetraphosphate nucleotidohydrolase, EC 3.6.1.17
   XppppX + H2O -> H+ + XMP + XTP  (cytosol)
   Genes: nox:C5F49_07400

57. XTP pyrophosphohydrolase, EC 3.6.1.-, 3.6.1.19, 3.6.1.66
   XTP + H2O -> PPi + 2 H+ + XMP  (cytosol)
   Genes: cju:C8J_1293

58. Bis(5'-Nucleosyl)-Tetraphosphatase (Asymmetrical), EC 3.6.1.17
   GppppG + H2O -> GTP + H+ + GMP  (cytosol)
   Genes: nox:C5F49_07400

59. Hydroxyisourate Hydrolase, EC 3.5.2.17
   5-Hydroxyisourate + H2O <-> 5-Hydroxy-2-oxo-4-ureido-2,5-dihydro-1H-imidazole-5-carboxylate + H+  (cytosol)
   Genes: cje:Cj0715

60. ATP:IDP phosphotransferase, EC 2.7.4.6
   IDP + ATP <-> ADP + ITP  (cytosol)
   Genes: cju:C8J_0309

61. Inosine 5'-triphosphate pyrophosphohydrolase, EC 3.6.1.-, 3.6.1.19, 3.6.1.8
   ITP + H2O -> PPi + 2 H+ + IMP  (cytosol)
   Genes: cju:C8J_1293

62. ATP:ADP phosphatransferase
   ->
   Genes: cju:C8J_0309 Closed in the default model.

63. Gdp Phosphotransferase, EC 2.7.4.6
   ATP + GDP <-> ADP + GTP  (cytosol)
   Genes: cju:C8J_0309

64. Atp:Didp Phosphotransferase, EC 2.7.4.6
   dIDP + ATP <-> dITP + ADP  (cytosol)
   Genes: cju:C8J_0309

65. 2'-Deoxyinosine-5'-triphosphate pyrophosphohydrolase, EC 3.6.1.-, 3.6.1.19
   dITP + H2O -> dIMP + PPi + 2 H+  (cytosol)
   Genes: cju:C8J_1293

66. 5'-Nucleotidase, EC 3.1.3.5
   H2O + AMP -> Phosphate + Adenosine  (cytosol)
   Genes: cjm:CJM1_0275

67. Glutamine Ribosylpyrophosphate 5-Phosphate Amidotransferase, EC 2.4.2.14
   H2O + L-Glutamine + PRPP -> PPi + L-Glutamate + H+ + 5-Phosphoribosylamine  (cytosol)
   Genes: cju:C8J_0185

68. Phosphoribosylglycinamide Synthetase, EC 6.3.4.13
   5-Phosphoribosylamine + ATP + Glycine -> GAR + ADP + Phosphate + H+  (cytosol)
   Genes: cju:C8J_1194

Genes: cju:C8J_1191, noh:G5V57_28390, fpf:DCC35_19885, dto:TOL2_C40630, sulr:B649_05835, lep:Lepto7376_4199, ter:Tery_3412, len:LEP3755_10520, gbc:GbCGDNIH3_1422, taci:TDSAC_1210, phar:NCTC13077_01589, cjj:CJJ81176_0540, kba:A0U89_01885, cju:C8J_1403, fsa:C5Q98_00870, cjm:CJM1_0275, cju:C8J_0461, suli:C1J05_04215, cje:Cj0023, cje:Cj1394, aaxa:NCTC10138_00241, csq:CSCA_1047, cju:C8J_1101, cju:C8J_1105, ccoi:YSU_00810, taz:TREAZ_1731, pmob:HG718_01310, cju:C8J_1510, cad:Curi_c25190, bju:BJ6T_83700, esa:ESA_00540, ant:Arnit_3091, brk:CWS35_01960, cju:C8J_0669, net:Neut_2250, cju:C8J_0999, cju:C8J_0864, syf:Synpcc7942_2454, cjm:CJM1_1330, cju:C8J_1293, fgi:OP10G_3799, cju:C8J_1216, gni:GNIT_2476, ave:Arcve_1017, cjj:CJJ81176_0667, cjm:CJM1_0022, cje:Cj0231c, cju:C8J_1121, nbv:T478_0418, cju:C8J_1591, clq:UPTC4110_1319, cju:C8J_1194, cju:C8J_0367, agu:AS4_07790, nox:C5F49_07400, cje:Cj0715, cju:C8J_0309, cju:C8J_0895, cjj:CJJ81176_0377, cju:C8J_1180, cju:C8J_0176, cju:C8J_1428, cju:C8J_0185

Subsystem: Purine metabolism